# Cardiolipin Biosynthesis CL(18:0/22:5(7Z,10Z,13Z,16Z,19Z)/14:0/22:5(4Z,7Z,10Z,13Z,16Z)) (SMP0213478)

Organism: Homo sapiens
Category: Metabolite Pathway / Metabolic

## Summary
Cardiolipin (CL) is an important component of the inner mitochondrial membrane where it constitutes about 20% of the total lipid composition. It is essential for the optimal function of numerous enzymes that are involved in mitochondrial energy metabolism (Wikipedia). Cardiolipin biosynthesis occurs mainly in the mitochondria, but there also exists an alternative synthesis route for CDP-diacylglycerol that takes place in the endoplasmic reticulum. This second route may supplement this pathway. All membrane-localized enzymes are coloured dark green in the image. First, dihydroxyacetone phosphate (or glycerone phosphate) from glycolysis is used by the cytosolic enzyme glycerol-3-phosphate dehydrogenase [NAD(+)] to synthesize sn-glycerol 3-phosphate. Second, the mitochondrial outer membrane enzyme glycerol-3-phosphate acyltransferase esterifies an acyl-group to the sn-1 position of sn-glycerol 3-phosphate to form 1-acyl-sn-glycerol 3-phosphate (lysophosphatidic acid or LPA). Third, the enzyme 1-acyl-sn-glycerol-3-phosphate acyltransferase converts LPA into phosphatidic acid (PA or 1,2-diacyl-sn-glycerol 3-phosphate) by esterifying an acyl-group to the sn-2 position of the glycerol backbone. PA is then transferred to the inner mitochondrial membrane to continue cardiolipin synthesis. Fourth, magnesium-dependent phosphatidate cytidylyltransferase catalyzes the conversion of PA into CDP-diacylglycerol. Fifth, CDP-diacylglycerol--glycerol-3-phosphate 3-phosphatidyltransferase synthesizes phosphatidylglycerophosphate (PGP). Sixth, phosphatidylglycerophosphatase and protein-tyrosine phosphatase dephosphorylates PGP to form phosphatidylglycerol (PG). Last, cardiolipin synthase catalyzes the synthesis of cardiolipin by transferring a phosphatidyl group from a second CDP-diacylglycerol to PG. It requires a divalent metal cation cofactor.

## Reactions among these elements
1. Dihydroxyacetone phosphate + NADH => Glycerol 3-phosphate + NAD; catalyst: Glycerol-3-phosphate dehydrogenase [NAD(+)], cytoplasmic (GPD1)
2. LysoPA(18:0/0:0) + Clupanodonoyl-CoA => PA(18:0/22:5(7Z,10Z,13Z,16Z,19Z)) + Coenzyme A; catalyst: 1-Acyl-sn-glycerol-3-phosphate acyltransferase epsilon (AGPAT5)
3. Cytidine triphosphate + PA(18:0/22:5(7Z,10Z,13Z,16Z,19Z)) => Pyrophosphate + CDP-DG(18:0/22:5(7Z,10Z,13Z,16Z,19Z)); catalyst: Phosphatidate cytidylyltransferase 2 (CDS2)
4. CDP-DG(18:0/22:5(7Z,10Z,13Z,16Z,19Z)) + Glycerol 3-phosphate => PGP(18:0/22:5(7Z,10Z,13Z,16Z,19Z)) + Cytidine monophosphate; catalyst: CDP-diacylglycerol--glycerol-3-phosphate 3-phosphatidyltransferase, mitochondrial (PGS1)

## Proteins
Glycerol-3-phosphate dehydrogenase [NAD(+)], cytoplasmic (GPD1, P21695); 1-Acyl-sn-glycerol-3-phosphate acyltransferase epsilon (AGPAT5, Q9NUQ2); Phosphatidate cytidylyltransferase 2 (CDS2, O95674); CDP-diacylglycerol--glycerol-3-phosphate 3-phosphatidyltransferase, mitochondrial (PGS1, Q32NB8); Phosphatidylglycerophosphatase and protein-tyrosine phosphatase 1 (PTPMT1, Q8WUK0); Cardiolipin synthase (CRLS1, Q9UJA2); Glycerol-3-phosphate acyltransferase

## Genes in the diagram
GPAM

## Metabolites
CDP-DG(18:0/22:5(7Z,10Z,13Z,16Z,19Z)); Clupanodonoyl-CoA; Coenzyme A; Cytidine monophosphate; Cytidine triphosphate; Dihydroxyacetone phosphate; Glycerol 3-phosphate; Heptadecanoyl-CoA; Hydrogen Ion; LysoPA(18:0/0:0); NAD; NADH; PA(18:0/22:5(7Z,10Z,13Z,16Z,19Z)); PG(16:0/16:0); PGP(18:0/22:5(7Z,10Z,13Z,16Z,19Z)); Phosphate; Pyrophosphate; Water

## References
PMID 16678169, PMID 21173190, PMID 22409430, PMID 16460752, PMID 24549054, PMID 7772607, PMID 14702039, PMID 17974005